Valine, leucine, and isoleucine metabolism in Enterococcus faecalis SS 6
Subsystem of AGORA2 Enterococcus faecalis SS 6, a genome-scale metabolic model of Enterococcus faecalis SS 6, version 2.01. It holds 16 reactions and 8 genes.

1. (S)-2-methylbutanoyl-CoA:enzyme N6-(dihydrolipoyl)lysine S-(2-methylbutanoyl)transferase, EC 2.3.1.168
   2-methylbutanoyl-CoA(4-) + dihydrolipoamide ⇌ S-(2-Methylbutanoyl)-dihydrolipoamide + CoA  (cytosol)
   Genes: UCG_RS11345

2. 3-methylbutanoyl-CoA:enzyme N6-(dihydrolipoyl)lysine, EC 2.3.1.168
   dihydrolipoamide + Isovaleryl-CoA ⇌ S-(2-Methylbutanoyl)-dihydrolipoamide + CoA  (cytosol)
   Genes: UCG_RS11345

3. LPAMMBT2, EC 1.2.4.4
   2-Methyl-1-hydroxybutyl-TPP + lipoamide ⇌ S-(2-Methylbutanoyl)-dihydrolipoamide + Thiamine diphosphate  (cytosol)
   Genes: UCG_RS11350 and UCG_RS11355

4. Branched-chain alpha-keto acid dehydrogenase, E1 component, beta subunit (EC 1.2.4.4)
   3-methyl-2-oxobutanoate + H+ + Thiamine diphosphate → 2-Methyl-1-hydroxypropyl-TPP + CO2  (cytosol)
   Genes: UCG_RS11355 and UCG_RS11350

5. LPAMMPT, EC 1.2.4.4
   2-Methyl-1-hydroxypropyl-TPP + lipoamide ⇌ S-(2-Methylpropanoyl)-dihydrolipoamide + Thiamine diphosphate  (cytosol)
   Genes: UCG_RS11355 and UCG_RS11350

6. 2-methylpropanoyl-coa[c]:enzyme N6-(dihydrolipoyl)lysine, EC 2.3.1.168
   dihydrolipoamide + isobutyryl-CoA(4-) ⇌ S-(2-Methylpropanoyl)-dihydrolipoamide + CoA  (cytosol)
   Genes: UCG_RS11345

7. 3 methyl 2 oxopentanoate decarboxylase, EC 1.2.4.4
   3-methyl-2-oxopentanoate + H+ + Thiamine diphosphate → 2-Methyl-1-hydroxybutyl-TPP + CO2  (cytosol)
   Genes: UCG_RS11350 and UCG_RS11355

8. 4-methyl-2-oxopentanoate decarboxylase, EC 1.2.4.4
   4-methyl-2-oxopentanoate + H+ + Thiamine diphosphate → 3-Methyl-1-hydroxybutyl-TPP + CO2  (cytosol)
   Genes: UCG_RS11350 and UCG_RS11355

9. LPAMMBT, EC 1.2.4.4
   3-Methyl-1-hydroxybutyl-TPP + lipoamide ⇌ S-(3-Methylbutanoyl)-dihydrolipoamide + Thiamine diphosphate  (cytosol)
   Genes: UCG_RS11350 and UCG_RS11355

10. pyruvatethiamin diphosphate acetaldehydetransferase, EC 2.2.1.6
   H+ + Pyruvate + Thiamine diphosphate → CO2 + Hydroxy ethyl Thiamin diphosphate  (cytosol)
   Genes: UCG_RS09450 or (UCG_RS10175 and UCG_RS10180)

11. Lipoamide synthase, EC 1.2.4.1
   S-Acetyldihydrolipoamide + Thiamine diphosphate → Hydroxy ethyl Thiamin diphosphate + lipoamide  (cytosol)
   Genes: UCG_RS10180 and UCG_RS10175

12. Isoleucine Transaminase, EC 2.6.1.42
   2-Oxoglutarate + L-isoleucine ⇌ 3-methyl-2-oxopentanoate + L-glutamate  (cytosol)
   Genes: 1158621.3.1733_18.peg

13. Leucine Transaminase, EC 2.6.1.42, 2.6.1.6, 2.6.1.67
   2-Oxoglutarate + L-leucine ⇌ 4-methyl-2-oxopentanoate + L-glutamate  (cytosol)
   Genes: 1158621.3.1733_18.peg

14. Valine Transaminase, EC 2.6.1.42, 2.6.1.6
   2-Oxoglutarate + L-valine ⇌ 3-methyl-2-oxobutanoate + L-glutamate  (cytosol)
   Genes: 1158621.3.1733_18.peg

15. methylmalonate-semialdehyde dehydrogenase, EC 1.2.1.27
   2-methyl-3-oxopropanoate + CoA + NAD+ → CO2 + NADH + Propanoyl-CoA  (cytosol)
   Genes: UCG_RS14000

16. methylmalonate-semialdehyde dehydrogenase (malonic semialdehyde), EC 1.2.1.27
   CoA + 3-oxopropanoate + NAD+ → Acetyl-CoA + CO2 + NADH  (cytosol)
   Genes: UCG_RS14000

Genes: UCG_RS11345, UCG_RS11355, UCG_RS11350, UCG_RS09450, UCG_RS10175, UCG_RS10180, 1158621.3.1733_18.peg, UCG_RS14000